One subsystem of AGORA2 Bifidobacterium longum subsp longum 44B, a genome-scale metabolic model of Bifidobacterium longum subsp longum 44B, version 2.01: 5 reactions and 17 genes.

1. alpha-L-fucoside fucohydrolase
   alpha-L-Fucoside + Water <-> L-fucose + alcohol  (cytosol)
   Genes: HMPREF1312_RS09285 or HMPREF1312_RS09425 or HMPREF1312_RS05515 or WP_007058534.1 or HMPREF1312_RS07875

2. Acylneuraminyl hydrolase
   N-acetylneuraminate + GT1b <-> GQ1 + Water  (cytosol)
   Genes: HMPREF1312_RS07585 or WP_050544285.1 or WP_007058520.1 or HMPREF1312_RS08760

3. Acylneuraminyl hydrolase
   N-acetylneuraminate + D-galactosyl-N-acylsphingosine + proton <-> N-Acetylneuraminyl-Galactosylceramide + Water  (cytosol)
   Genes: HMPREF1312_RS07585 or WP_050544285.1 or WP_007058520.1 or HMPREF1312_RS08760

4. D-Galactosyl-N-acetyl-D-galactosaminyl-(N-acetylneuraminyl)-D- galactosyl-D-glucosylceramide galactohydrolase
   ganglioside GM1 + Water <-> N-Acetyl-D-galactosaminyl-1,4-beta-N-acetylneuraminyl-2,3-alpha-D- galactosyl-1,4-beta-D-glucosylceramide + D-Galactose  (cytosol)
   Genes: HMPREF1312_RS01485 or WP_007055737.1 or WP_007056423.1 or WP_007055469.1 or HMPREF1312_RS09920 or HMPREF1312_RS00420 or HMPREF1312_RS07865

5. Galactosylglycerol galactohydrolase
   Galactosylglycerol + Water <-> D-Galactose + Glycerol  (cytosol)
   Genes: WP_007055166.1

Subsystem: N-glycan degradation